1203566.0 (lanl/friendlyNets): D-Glutamine and D-glutamate metabolism
Organism: Corynebacterium sp. KPL1859
3 reactions and 3 genes.
The model file names no subsystems; reactions are grouped by the subsystem or pathway that their identifiers have in BiGG, VMH, KEGG or MetaCyc, so a group may be only a fragment of its pathway.

reaction | equation | compartment | EC | gene rule | PMID
rxn02286_c0: UDP-N-acetylmuramate:L-alanine ligase (ADP-forming) | UDP-MurNAc + ATP + L-Alanine -> UDP-N-acetylmuramoyl-L-alanine + ADP + Phosphate + H+ | cytosol | 6.3.2.8 | ERS80563.1 | -
rxn02008_c0: UDP-N-acetylmuramoyl-L-alanine:D-glutamate ligase(ADP-forming) | D-Glutamate + ATP + UDP-N-acetylmuramoyl-L-alanine -> ADP + Phosphate + H+ + UDP-N-acetylmuramoyl-L-alanyl-D-glutamate | cytosol | 6.3.2.9 | ERS80566.1 | -
rxn00193_c0: glutamate racemase | L-Glutamate <-> D-Glutamate | cytosol | 5.1.1.3 | ERS80179.1 | -

Genes: ERS80563.1, ERS80566.1, ERS80179.1